blankName (saracardoso/Metabolic_Models): Transport reactions (part 13 of 21)
Organism: Homo sapiens
4034 reactions and 586 genes.

2402. MAR08265
   fucacgalfucgalacglcgalgluside heparan sulfate [cytosol] ⇌ fucacgalfucgalacglcgalgluside heparan sulfate [Golgi apparatus]

2403. MAR08269
   fucgalfucgalacglcgalgluside heparan sulfate [cytosol] ⇌ fucgalfucgalacglcgalgluside heparan sulfate [Golgi apparatus]

2404. MAR08272
   glycolipid [cytosol] → glycolipid [Golgi apparatus] Closed in the default model.

2405. MAR08282
   galfuc12gal14acglcgalgluside heparan sulfate [cytosol] ⇌ galfuc12gal14acglcgalgluside heparan sulfate [Golgi apparatus]

2406. MAR08289
   type III A glycolipid [cytosol] ⇌ type III A glycolipid [Golgi apparatus]

2407. MAR08296
   type IIIAb [cytosol] ⇌ type IIIAb [Golgi apparatus]

2408. MAR08299
   galfucgalacglcgal14acglcgalgluside heparan sulfate [cytosol] → galfucgalacglcgal14acglcgalgluside heparan sulfate [Golgi apparatus] Closed in the default model.

2409. Blood Group Intracellular Transport (MAR01340), EC 3.2.1.23
   galfucgalacglcgal14acglcgalgluside heparan sulfate [Golgi apparatus] ⇌ G00083 [cytosol]

2410. MAR09646
   G00083 [cytosol] ⇌ G00083 [extracellular]

2411. MAR08303
   galgalfucfucgalacglcgalacglcgal14acglcgalgluside heparan sulfate [cytosol] ⇌ galgalfucfucgalacglcgalacglcgal14acglcgalgluside heparan sulfate [Golgi apparatus]

2412. MAR08310
   fucfucfucgalacglc13galacglcgal14acglcgalgluside heparan sulfate [cytosol] ⇌ fucfucfucgalacglc13galacglcgal14acglcgalgluside heparan sulfate [Golgi apparatus]

2413. MAR08312
   fucfuc132galacglcgal14acglcgalgluside heparan sulfate [cytosol] → fucfuc132galacglcgal14acglcgalgluside heparan sulfate [Golgi apparatus] Closed in the default model.

2414. MAR08314
   fucfucfucgalacglcgal14acglcgalgluside heparan sulfate [cytosol] → fucfucfucgalacglcgal14acglcgalgluside heparan sulfate [Golgi apparatus] Closed in the default model.

2415. MAR08320
   IV3Neu5Ac,III4Fuc-Lc4Cer [cytosol] ⇌ IV3Neu5Ac,III4Fuc-Lc4Cer [Golgi apparatus]

2416. MAR08323
   lacto-N-fucopentaosyl-III-ceramide [cytosol] → lacto-N-fucopentaosyl-III-ceramide [Golgi apparatus] Closed in the default model.

2417. MAR08328
   3,8-LD1 [cytosol] → 3,8-LD1 [Golgi apparatus] Closed in the default model.

2418. MAR08335
   III3Fuc-nLc6Cer [cytosol] → III3Fuc-nLc6Cer [Golgi apparatus] Closed in the default model.

2419. MAR08338
   VI3NeuAc-nLc6Cer [cytosol] → VI3NeuAc-nLc6Cer [Golgi apparatus] Closed in the default model.

2420. MAR08793
   PAP [Golgi apparatus] → PAP [cytosol]

2421. MAR08834
   Pi [Golgi apparatus] → Pi [cytosol]

2422. MAR08874
   IV3NeuAc,III3Fuc-nLc4Cer [cytosol] → IV3NeuAc,III3Fuc-nLc4Cer [Golgi apparatus] Closed in the default model.

2423. MAR08880
   GD1beta [cytosol] ⇌ GD1beta [Golgi apparatus]

2424. MAR08882
   GD1c [cytosol] ⇌ GD1c [Golgi apparatus]

2425. MAR08895
   GP1calpha [cytosol] ⇌ GP1calpha [Golgi apparatus]

2426. MAR08897
   GP1c [cytosol] → GP1c [Golgi apparatus] Closed in the default model.

2427. MAR08900
   GQ1balpha [cytosol] ⇌ GQ1balpha [Golgi apparatus]

2428. MAR08902
   GQ1b [cytosol] → GQ1b [Golgi apparatus] Closed in the default model.

2429. MAR08904
   GT1a [cytosol] → GT1a [Golgi apparatus] Closed in the default model.

2430. MAR08920
   mannose [Golgi apparatus] → mannose [cytosol]

2431. MAR09665
   AMP [Golgi apparatus] → AMP [cytosol] Closed in the default model.

2432. MAR09666
   phosphatidate-LD-PC pool [Golgi apparatus] → phosphatidate-LD-PC pool [cytosol] Closed in the default model.

2433. phosphatidate-LD-PC pool transport(Cytosol to Mitochondria) (MAR10052)
   phosphatidate-LD-PC pool [cytosol] → phosphatidate-LD-PC pool [mitochondria] Closed in the default model.

2434. MAR09667
   n5m2masn [Golgi apparatus] ⇌ n5m2masn [cytosol]

2435. MAR09648
   n5m2masn [cytosol] ⇌ n5m2masn [extracellular]

2436. MAR09668
   glcnac-alpha-1,4-core 2 [Golgi apparatus] → glcnac-alpha-1,4-core 2 [cytosol] Closed in the default model.

2437. MAR09655
   glcnac-alpha-1,4-core 2 [cytosol] → glcnac-alpha-1,4-core 2 [extracellular] Closed in the default model.

2438. MAR09669
   core 5 [Golgi apparatus] → core 5 [cytosol] Closed in the default model.

2439. MAR09660
   core 5 [cytosol] → core 5 [extracellular] Closed in the default model.

2440. MAR09670
   core 7 [Golgi apparatus] → core 7 [cytosol] Closed in the default model.

2441. MAR09661
   core 7 [cytosol] → core 7 [extracellular] Closed in the default model.

2442. MAR09671
   core 8 [Golgi apparatus] → core 8 [cytosol] Closed in the default model.

2443. MAR09662
   core 8 [cytosol] → core 8 [extracellular] Closed in the default model.

2444. MAR07182
   G00032 [Golgi apparatus] → G00032 [extracellular] Closed in the default model.

2445. MAR07330
   G00022 [Golgi apparatus] → G00022 [extracellular]

2446. MAR07307
   (alpha-D-mannosyl)8-beta-D-mannosyl-diacetylchitobiosyl-L-asparagine (protein) [endoplasmic reticulum] → (alpha-D-mannosyl)8-beta-D-mannosyl-diacetylchitobiosyl-L-asparagine (protein) [Golgi apparatus]

2447. MAR01809
   5beta-cholestan-3alpha,7alpha,12alpha-triol [cytosol] ⇌ 5beta-cholestan-3alpha,7alpha,12alpha-triol [endoplasmic reticulum]

2448. MAR00730
   ceramide pool [cytosol] ⇌ ceramide pool [endoplasmic reticulum]
   Genes: VAPA or CERT1 or VAPB or CSNK1G2 or PPM1L or PRKD1
   Evidence: PMID 10856719

2449. MAR00768
   glucosylceramide pool [cytosol] → glucosylceramide pool [endoplasmic reticulum]
   Genes: CERT1
   Evidence: PMID 10856719

2450. MAR00771
   SM pool [cytosol] → SM pool [endoplasmic reticulum] Closed in the default model.

2451. MAR00966
   5(S)-HETE [cytosol] → 5(S)-HETE [endoplasmic reticulum] Closed in the default model.

2452. MAR01143
   5-oxo-6-trans-LTB4 [cytosol] ⇌ 5-oxo-6-trans-LTB4 [endoplasmic reticulum]

2453. MAR01189
   5-oxo-(6E)-12-epi-LTB4 [cytosol] ⇌ 5-oxo-(6E)-12-epi-LTB4 [endoplasmic reticulum]

2454. MAR01240
   10,11-dihydro-20-trihydroxy-LTB4 [endoplasmic reticulum] → 10,11-dihydro-20-trihydroxy-LTB4 [cytosol]

2455. MAR01252
   20-CoA-20-oxo-LTB4 [cytosol] → 20-CoA-20-oxo-LTB4 [endoplasmic reticulum] Closed in the default model.

2456. MAR01269
   10,11-dihydro-LTB4-CoA [cytosol] → 10,11-dihydro-LTB4-CoA [endoplasmic reticulum]

2457. MAR01392, EC 1.14.99.1
   2 H+ [cytosol] + prostaglandin G1 [cytosol] → H2O [endoplasmic reticulum] + prostaglandin H1 [cytosol]
   Genes: PTGS2 or PTGS1 Closed in the default model.

2458. MAR01937
   pregnenolone [cytosol] → pregnenolone [endoplasmic reticulum] Closed in the default model.

2459. MAR01998
   cortisol [cytosol] ⇌ cortisol [endoplasmic reticulum]

2460. MAR02039
   estrone [cytosol] ⇌ estrone [endoplasmic reticulum]

2461. MAR02066
   estrone-2,3-quinone [cytosol] ⇌ estrone-2,3-quinone [endoplasmic reticulum]

2462. MAR02081
   estrone-3,4-quinone [cytosol] ⇌ estrone-3,4-quinone [endoplasmic reticulum]

2463. MAR02092
   17beta-estradiol-3,4-quinone [cytosol] ⇌ 17beta-estradiol-3,4-quinone [endoplasmic reticulum]

2464. MAR02103
   17beta-estradiol-2,3-quinone [cytosol] ⇌ 17beta-estradiol-2,3-quinone [endoplasmic reticulum]

2465. MAR02554
   leukotriene B5 [cytosol] ⇌ leukotriene B5 [endoplasmic reticulum]

2466. MAR03953
   6-phospho-D-gluconate [cytosol] → 6-phospho-D-gluconate [endoplasmic reticulum] Closed in the default model.

2467. MAR04846
   AMP [cytosol] + ATP [endoplasmic reticulum] → AMP [endoplasmic reticulum] + ATP [cytosol]
   Evidence: PMID 14598172, 18406340, 9759482 Closed in the default model.

2468. MAR04856
   glucose-6-phosphate [cytosol] ⇌ glucose-6-phosphate [endoplasmic reticulum]
   Genes: GPI or SLC37A4
   Evidence: PMID 11879177, 12062448

2469. MAR04876
   ribose-5-phosphate [cytosol] ⇌ ribose-5-phosphate [endoplasmic reticulum]

2470. MAR04877
   ribulose-5-phosphate [cytosol] → ribulose-5-phosphate [endoplasmic reticulum]
   Evidence: PMID 16756494 Closed in the default model.

2471. MAR04878
   UDP-glucose [cytosol] → UDP-glucose [endoplasmic reticulum]
   Evidence: PMID 7050120 Closed in the default model.

2472. MAR04883
   H2O [cytosol] → H2O [endoplasmic reticulum]
   Evidence: PMID 3888072, 4684694 Closed in the default model.

2473. MAR04894
   O2 [cytosol] ⇌ O2 [endoplasmic reticulum]

2474. MAR04906
   ADP [endoplasmic reticulum] + ATP [cytosol] → ADP [cytosol] + ATP [endoplasmic reticulum]
   Genes: NME1-NME2 or NME3 or NME4 or NME5 or NME7 or AK9 or NME6 or NME1 or NME2
   Evidence: PMID 1459, 18406340, 8132483, 14598172

2475. MAR04913
   CoA [cytosol] → CoA [endoplasmic reticulum]
   Evidence: PMID 14598172 Closed in the default model.

2476. MAR04917
   CO2 [cytosol] ⇌ CO2 [endoplasmic reticulum]
   Evidence: PMID 3888072, 911815

2477. MAR04941
   CMP [cytosol] → CMP [endoplasmic reticulum]
   Evidence: PMID 7325681 Closed in the default model.

2478. MAR05012
   N-acetyl-D-mannosamine [endoplasmic reticulum] → N-acetyl-D-mannosamine [extracellular]

2479. MAR05205
   apoA1 [cytosol] → apoA1 [endoplasmic reticulum]
   Evidence: PMID 12006608 Closed in the default model.

2480. MAR05245
   VLDL [endoplasmic reticulum] → VLDL [extracellular] Closed in the default model.

2481. MAR00006, EC 3.1.1.34, 3.1.1.23
   VLDL → 10385 TAG-VLDL pool + VLDL remnant  (extracellular)
   Genes: MGLL or ABHD12 or SDC1 or HSPG2 or ABHD6 or LPL or GPIHBP1 Closed in the default model.

2482. MAR00007, EC 3.1.1.34
   H2O + TAG-VLDL pool → 1,2-diacylglycerol-VLDL pool + fatty acid-VLDL pool  (extracellular)
   Genes: LPL Closed in the default model.

2483. MAR00008, EC 3.1.1.34
   1,2-diacylglycerol-VLDL pool + H2O → 1-acylglycerol-VLDL pool + fatty acid-VLDL pool  (extracellular)
   Genes: LPL Closed in the default model.

2484. MAR00009
   1-acylglycerol-VLDL pool [extracellular] → 1-acylglycerol-VLDL pool [cytosol] Closed in the default model.

2485. Triacylglycerol Transport (MAR01728), EC 3.1.6.2
   TAG-VLDL pool [extracellular] → TAG-VLDL pool [cytosol] Closed in the default model.

2486. Export of Triglyceride (MAR07441)
   TAG-VLDL pool [cytosol] → TAG-VLDL pool [extracellular] Closed in the default model.

2487. TAG-VLDL pool transport (Cytosol to Endoplasmic reticulum) (MAR10041)
   TAG-VLDL pool [cytosol] → TAG-VLDL pool [endoplasmic reticulum] Closed in the default model.

2488. MAR05241
   VLDL remnant [extracellular] → VLDL remnant [lysosome]
   Genes: LDLR

2489. MAR05342
   H+ [cytosol] + Pi [cytosol] → H+ [endoplasmic reticulum] + Pi [endoplasmic reticulum]
   Genes: SLC17A7 or SLC17A3
   Evidence: PMID 8691743 Closed in the default model.

2490. MAR05347
   PPi [cytosol] → PPi [endoplasmic reticulum]
   Evidence: PMID 3031070, 6253473 Closed in the default model.

2491. MAR05354
   CDP-choline [cytosol] → CDP-choline [endoplasmic reticulum] Closed in the default model.

2492. MAR06386
   glucose-6-phosphate [cytosol] + Pi [endoplasmic reticulum] → glucose-6-phosphate [endoplasmic reticulum] + Pi [cytosol]
   Genes: SLC37A4
   Evidence: PMID 12811562

2493. MAR06387
   Na+ [cytosol] + Pi [cytosol] → Na+ [endoplasmic reticulum] + Pi [endoplasmic reticulum]
   Evidence: PMID 17466261 Closed in the default model.

2494. MAR06388
   Pi [endoplasmic reticulum] + PPi [cytosol] → Pi [cytosol] + PPi [endoplasmic reticulum]
   Evidence: PMID 8691743 Closed in the default model.

2495. MAR06425
   alpha-tocotrienol [cytosol] → alpha-tocotrienol [endoplasmic reticulum] Closed in the default model.

2496. MAR06430
   13-carboxy-alpha-tocotrienol [endoplasmic reticulum] → 13-carboxy-alpha-tocotrienol [cytosol] Closed in the default model.

2497. MAR06431
   13-carboxy-alpha-tocotrienol [cytosol] → 13-carboxy-alpha-tocotrienol [mitochondria]

2498. MAR06445
   13-carboxy-gamma-tocotrienol [endoplasmic reticulum] → 13-carboxy-gamma-tocotrienol [cytosol] Closed in the default model.

2499. MAR06446
   13-carboxy-gamma-tocotrienol [cytosol] → 13-carboxy-gamma-tocotrienol [mitochondria]

2500. MAR06463
   gamma-tocopherol [cytosol] → gamma-tocopherol [endoplasmic reticulum] Closed in the default model.

2501. MAR06468
   13-carboxy-gamma-tocopherol [cytosol] → 13-carboxy-gamma-tocopherol [endoplasmic reticulum] Closed in the default model.

2502. MAR06475
   alpha-tocopherol [cytosol] → alpha-tocopherol [endoplasmic reticulum] Closed in the default model.

2503. MAR06480
   13-carboxy-alpha-tocopherol [endoplasmic reticulum] → 13-carboxy-alpha-tocopherol [cytosol] Closed in the default model.

2504. MAR06481
   13-carboxy-alpha-tocopherol [cytosol] → 13-carboxy-alpha-tocopherol [mitochondria]

2505. MAR07257
   dolichyl-phosphate [endoplasmic reticulum] → dolichyl-phosphate [cytosol]

2506. MAR07262
   dolichol [cytosol] ⇌ dolichol [endoplasmic reticulum]

2507. MAR07272
   dolichyl-phosphate-D-mannose [cytosol] → dolichyl-phosphate-D-mannose [endoplasmic reticulum]

2508. MAR07273
   G00006 [cytosol] → G00006 [endoplasmic reticulum]

2509. MAR07766
   SAM [cytosol] → SAM [endoplasmic reticulum] Closed in the default model.

2510. MAR07768
   SAH [cytosol] → SAH [endoplasmic reticulum] Closed in the default model.

2511. MAR07772
   NAD+ [endoplasmic reticulum] → NAD+ [cytosol]

2512. MAR07776
   NADH [cytosol] → NADH [endoplasmic reticulum]

2513. MAR07778
   NADP+ [endoplasmic reticulum] → NADP+ [cytosol] Closed in the default model.

2514. MAR07780
   NADPH [cytosol] → NADPH [endoplasmic reticulum] Closed in the default model.

2515. MAR07789
   FADH2 [cytosol] → FADH2 [endoplasmic reticulum]

2516. MAR07791
   FAD [endoplasmic reticulum] → FAD [cytosol]

2517. MAR07929
   11-deoxycortisol [cytosol] ⇌ 11-deoxycortisol [endoplasmic reticulum]

2518. MAR07933
   11-deoxycorticosterone [cytosol] → 11-deoxycorticosterone [endoplasmic reticulum] Closed in the default model.

2519. MAR07947
   pregnenolone sulfate [cytosol] → pregnenolone sulfate [endoplasmic reticulum] Closed in the default model.

2520. MAR07953
   dehydroepiandrosterone [cytosol] ⇌ dehydroepiandrosterone [endoplasmic reticulum]

2521. MAR07956
   testosterone [cytosol] → testosterone [endoplasmic reticulum] Closed in the default model.

2522. MAR07960
   6beta-hydroxytestosterone [cytosol] → 6beta-hydroxytestosterone [endoplasmic reticulum] Closed in the default model.

2523. MAR07963
   estrone-glucuronide [cytosol] ⇌ estrone-glucuronide [endoplasmic reticulum]

2524. MAR07966
   androsterone-glucuronide [cytosol] ⇌ androsterone-glucuronide [endoplasmic reticulum]

2525. MAR07969
   estradiol-17beta [cytosol] → estradiol-17beta [endoplasmic reticulum] Closed in the default model.

2526. MAR07981
   etiocholan-3alpha-ol-17-one 3-glucuronide [cytosol] ⇌ etiocholan-3alpha-ol-17-one 3-glucuronide [endoplasmic reticulum]

2527. MAR07983
   estriol [cytosol] ⇌ estriol [endoplasmic reticulum]

2528. MAR07985
   16-glucuronide-estriol [cytosol] → 16-glucuronide-estriol [endoplasmic reticulum] Closed in the default model.

2529. MAR07988
   5-alpha-dihydrotestosterone [cytosol] → 5-alpha-dihydrotestosterone [endoplasmic reticulum] Closed in the default model.

2530. MAR07989
   5alpha-dihydrotestosterone-glucuronide [cytosol] → 5alpha-dihydrotestosterone-glucuronide [endoplasmic reticulum] Closed in the default model.

2531. MAR08030
   N6,N6,N6-trimethyl-L-lysine [endoplasmic reticulum] → N6,N6,N6-trimethyl-L-lysine [cytosol]

2532. Transport of N6, N6, N6-Trimethyl-L-Lysine, Diffusion (MAR10405)
   N6,N6,N6-trimethyl-L-lysine [cytosol] ⇌ N6,N6,N6-trimethyl-L-lysine [extracellular]

2533. MAR08058
   ebastine [cytosol] → ebastine [endoplasmic reticulum] Closed in the default model.

2534. MAR08060
   hydroxylated-ebastine [cytosol] → hydroxylated-ebastine [endoplasmic reticulum] Closed in the default model.

2535. MAR08234
   sphingosine-1-phosphate [cytosol] ⇌ sphingosine-1-phosphate [endoplasmic reticulum]

2536. MAR08236
   sphingosine [cytosol] ⇌ sphingosine [endoplasmic reticulum]

2537. MAR08239
   sphinganine-1-phosphate [cytosol] ⇌ sphinganine-1-phosphate [endoplasmic reticulum]

2538. MAR08347
   L-gulono-1,4-lactone [cytosol] → L-gulono-1,4-lactone [endoplasmic reticulum] Closed in the default model.

2539. MAR08350
   D-glucurono-6,3-lactone [cytosol] → D-glucurono-6,3-lactone [endoplasmic reticulum] Closed in the default model.

2540. MAR08351
   L-gulonate [endoplasmic reticulum] → L-gulonate [cytosol]

2541. MAR08358
   acetaldehyde [cytosol] ⇌ acetaldehyde [endoplasmic reticulum]

2542. MAR08382
   glucosaminyl-acylphosphatidylinositol [cytosol] → glucosaminyl-acylphosphatidylinositol [endoplasmic reticulum]

2543. MAR08594
   androsterone [cytosol] ⇌ androsterone [endoplasmic reticulum]

2544. MAR08715
   retinoyl-glucuronide [endoplasmic reticulum] → retinoyl-glucuronide [cytosol]

2545. MAR08714
   retinoyl-glucuronide [cytosol] → retinoyl-glucuronide [extracellular]

2546. MAR08716
   13-cis-retinoate [cytosol] → 13-cis-retinoate [endoplasmic reticulum]

2547. MAR08719
   13-cis-retinoyl-glucuronide [endoplasmic reticulum] → 13-cis-retinoyl-glucuronide [cytosol] Closed in the default model.

2548. MAR08718
   13-cis-retinoyl-glucuronide [cytosol] → 13-cis-retinoyl-glucuronide [extracellular]

2549. MAR08851
   testosterone glucuronide [cytosol] → testosterone glucuronide [endoplasmic reticulum] Closed in the default model.

2550. MAR08855
   thromboxane A2 [cytosol] → thromboxane A2 [endoplasmic reticulum] Closed in the default model.

2551. MAR08906
   4-hydroxy-17beta-estradiol [cytosol] → 4-hydroxy-17beta-estradiol [endoplasmic reticulum] Closed in the default model.

2552. MAR08919
   mannose [endoplasmic reticulum] → mannose [cytosol]

2553. MAR09625
   1,2-diacylglycerol-LD-PE pool [endoplasmic reticulum] → 1,2-diacylglycerol-LD-PE pool [cytosol]

2554. MAR09626
   sulfate [endoplasmic reticulum] → sulfate [cytosol] Closed in the default model.

2555. MAR09627
   LacCer pool [endoplasmic reticulum] ⇌ LacCer pool [cytosol]

2556. MAR09640
   LacCer pool [cytosol] ⇌ LacCer pool [extracellular]

2557. MAR08202
   LacCer pool [cytosol] ⇌ LacCer pool [lysosome]

2558. MAR08145
   LacCer pool [cytosol] ⇌ LacCer pool [Golgi apparatus]

2559. MAR09628
   GSSG [endoplasmic reticulum] ⇌ GSSG [cytosol]

2560. Oxidized Glutathione Irreversible Active Transport (Rbc) (MAR11312)
   ATP [cytosol] + GSSG [cytosol] + H2O [cytosol] → ADP [cytosol] + GSSG [extracellular] + H+ [cytosol] + Pi [cytosol]
   Evidence: PMID 21749716

2561. MAR09629
   gpi_sig [endoplasmic reticulum] ⇌ gpi_sig [cytosol]

2562. MAR09635
   gpi_sig [cytosol] ⇌ gpi_sig [extracellular]

2563. MAR09630
   m3gacpail_prot heparan sulfate [endoplasmic reticulum] → m3gacpail_prot heparan sulfate [cytosol] Closed in the default model.

2564. MAR09658
   m3gacpail_prot heparan sulfate [cytosol] → m3gacpail_prot heparan sulfate [extracellular] Closed in the default model.

2565. MAR09631
   mem2emgacpail_prot heparan sulfate [endoplasmic reticulum] ⇌ mem2emgacpail_prot heparan sulfate [cytosol]

2566. MAR09663
   mem2emgacpail_prot heparan sulfate [cytosol] ⇌ mem2emgacpail_prot heparan sulfate [extracellular]

2567. MAR09632
   dem2emgacpail_prot heparan sulfate [endoplasmic reticulum] → dem2emgacpail_prot heparan sulfate [cytosol] Closed in the default model.

2568. MAR09654
   dem2emgacpail_prot heparan sulfate [cytosol] → dem2emgacpail_prot heparan sulfate [extracellular] Closed in the default model.

2569. MAR09633
   dgpi_prot heparan sulfate [endoplasmic reticulum] ⇌ dgpi_prot heparan sulfate [cytosol]

2570. MAR09653
   dgpi_prot heparan sulfate [cytosol] ⇌ dgpi_prot heparan sulfate [extracellular]

2571. MAR09634
   ethanolamine-phosphate [endoplasmic reticulum] ⇌ ethanolamine-phosphate [cytosol]

2572. Transport of Ethanolamine Phosphate (MAR09827)
   ethanolamine-phosphate [extracellular] ⇌ ethanolamine-phosphate [cytosol]

2573. MAR09716
   deoxycholoyl-CoA [endoplasmic reticulum] → deoxycholoyl-CoA [cytosol] Closed in the default model.

2574. MAR09724
   phosphatidate-LD-PC pool [endoplasmic reticulum] → phosphatidate-LD-PC pool [cytosol] Closed in the default model.

2575. MAR09732
   glycophosphatidylinositol-(GPI)-anchored-protein-precursor [endoplasmic reticulum] ⇌ glycophosphatidylinositol-(GPI)-anchored-protein-precursor [cytosol]

2576. MAR09731
   glycophosphatidylinositol-(GPI)-anchored-protein-precursor [cytosol] ⇌ glycophosphatidylinositol-(GPI)-anchored-protein-precursor [extracellular]

2577. 10-Formyltetrahydrofolate Mitochondrial Transport via Diffusion (MAR00038)
   10-formyl-THF [cytosol] → 10-formyl-THF [mitochondria]
   Evidence: PMID 11375437 Closed in the default model.

2578. 5-Hydroxy-L-Tryptophan Secretion via Secretory Vesicle (ATP Driven) (MAR00052), EC 1.13.11.52
   5-hydroxy-L-tryptophan [cytosol] + ATP [cytosol] + H2O [cytosol] → 5-hydroxy-L-tryptophan [extracellular] + ADP [cytosol] + H+ [cytosol] + Pi [cytosol]
   Genes: SLC18A1 or SLC18A2
   Evidence: PMID 12827358, 15383652 Closed in the default model.

2579. Cholesterol Precursor Intracellular Transport (MAR00054)
   provitamin D3 [endoplasmic reticulum] → provitamin D3 [cytosol] Closed in the default model.

2580. Transport of Cholesta-5, 7-Dien-3Beta-Ol, Active Transport (MAR09988), EC 3.1.1.4
   ATP [cytosol] + H2O [cytosol] + provitamin D3 [cytosol] → ADP [cytosol] + H+ [cytosol] + Pi [cytosol] + provitamin D3 [extracellular] Closed in the default model.

2581. Transport of Cholesta-5, 7-Dien-3Beta-Ol, Diffusion (MAR09989), EC 3.1.1.4
   provitamin D3 [cytosol] ⇌ provitamin D3 [extracellular]

2582. Acetyl Coenzyme A Transport (MAR00057)
   acetyl-CoA [cytosol] ⇌ acetyl-CoA [endoplasmic reticulum]
   Genes: SLC33A1

2583. Fatty Acid Intracellular Transport (MAR00063)
   (7Z,10Z,13Z,16Z)-docosatetraenoyl-CoA [cytosol] ⇌ (7Z,10Z,13Z,16Z)-docosatetraenoyl-CoA [peroxisome]

2584. Adrenaline Secretion via Secretory Vesicle (ATP Driven) (MAR00065)
   adrenaline [cytosol] + ATP [cytosol] + H2O [cytosol] → ADP [cytosol] + adrenaline [extracellular] + H+ [cytosol] + Pi [cytosol]
   Genes: SLC18A1 or SLC18A2
   Evidence: PMID 12827358, 15383652 Closed in the default model.

2585. V-Type ATPase, H+ Transporting, Lysosomal (MAR00080), EC 3.6.3.14
   ATP [cytosol] + H2O [cytosol] → ADP [cytosol] + H+ [lysosome] + Pi [cytosol]
   Genes: ((ATP6V0A4 and ATP6V0E1 and ATP6V0B and ATP6V0D2 and ATP6V0C) or (ATP6V0E1 and ATP6V0B and ATP6V0D2 and ATP6V0A2 and ATP6V0C) or (ATP6V0A4 and ATP6V0E1 and ATP6V0B and ATP6V0D1 and ATP6V0C) or (ATP6V0A1 and ATP6V0E1 and ATP6V0B and ATP6V0D2 and ATP6V0C) or (ATP6V0A1 and ATP6V0E1 and ATP6V0B and ATP6V0D1 and ATP6V0C) or (TCIRG1 and ATP6V0E1 and ATP6V0B and ATP6V0D1 and ATP6V0C) or (ATP6V0E1 and ATP6V0B and ATP6V0D1 and ATP6V0A2 and ATP6V0C) or (TCIRG1 and ATP6V0E1 and ATP6V0B and ATP6V0D2 and ATP6V0C)) and ((ATP6V1H and ATP6V1D and ATP6V1A and ATP6V1F and ATP6V1G1 and ATP6V1B2 and ATP6V1C1 and ATP6V1E2) or (ATP6V1H and ATP6V1D and ATP6V1A and ATP6V1B1 and ATP6V1F and ATP6V1G1 and ATP6V1C1 and ATP6V1E2) or (ATP6V1H and ATP6V1D and ATP6V1A and ATP6V1F and ATP6V1G1 and ATP6V1C2 and ATP6V1B2 and ATP6V1E2) or (ATP6V1H and ATP6V1D and ATP6V1A and ATP6V1F and ATP6V1E1 and ATP6V1G1 and ATP6V1B2 and ATP6V1C1) or (ATP6V1H and ATP6V1D and ATP6V1A and ATP6V1B1 and ATP6V1F and ATP6V1E1 and ATP6V1G1 and ATP6V1C1) or (ATP6V1H and ATP6V1D and ATP6V1A and ATP6V1F and ATP6V1B2 and ATP6V1C1 and ATP6V1G2 and ATP6V1E2) or (ATP6V1H and ATP6V1D and ATP6V1A and ATP6V1F and ATP6V1C2 and ATP6V1B2 and ATP6V1G2 and ATP6V1E2) or (ATP6V1H and ATP6V1D and ATP6V1A and ATP6V1F and ATP6V1E1 and ATP6V1B2 and ATP6V1C1 and ATP6V1G2) or (ATP6V1H and ATP6V1D and ATP6V1A and ATP6V1B1 and ATP6V1F and ATP6V1E1 and ATP6V1G3 and ATP6V1C1) or (ATP6V1H and ATP6V1D and ATP6V1A and ATP6V1F and ATP6V1C2 and ATP6V1B2 and ATP6V1G3 and ATP6V1E2) or (ATP6V1H and ATP6V1D and ATP6V1A and ATP6V1B1 and ATP6V1F and ATP6V1E1 and ATP6V1C2 and ATP6V1G2) or (ATP6V1H and ATP6V1D and ATP6V1A and ATP6V1B1 and ATP6V1F and ATP6V1C2 and ATP6V1G2 and ATP6V1E2) or (ATP6V1H and ATP6V1D and ATP6V1A and ATP6V1B1 and ATP6V1F and ATP6V1E1 and ATP6V1C1 and ATP6V1G2) or (ATP6V1H and ATP6V1D and ATP6V1A and ATP6V1F and ATP6V1B2 and ATP6V1G3 and ATP6V1C1 and ATP6V1E2) or (ATP6V1H and ATP6V1D and ATP6V1A and ATP6V1F and ATP6V1E1 and ATP6V1B2 and ATP6V1G3 and ATP6V1C1) or (ATP6V1H and ATP6V1D and ATP6V1A and ATP6V1B1 and ATP6V1F and ATP6V1C1 and ATP6V1G2 and ATP6V1E2) or (ATP6V1H and ATP6V1D and ATP6V1A and ATP6V1B1 and ATP6V1F and ATP6V1G3 and ATP6V1C1 and ATP6V1E2) or (ATP6V1H and ATP6V1D and ATP6V1A and ATP6V1F and ATP6V1E1 and ATP6V1C2 and ATP6V1B2 and ATP6V1G3) or (ATP6V1H and ATP6V1D and ATP6V1A and ATP6V1F and ATP6V1E1 and ATP6V1C2 and ATP6V1B2 and ATP6V1G2) or (ATP6V1H and ATP6V1D and ATP6V1A and ATP6V1B1 and ATP6V1F and ATP6V1E1 and ATP6V1C2 and ATP6V1G3) or (ATP6V1H and ATP6V1D and ATP6V1A and ATP6V1B1 and ATP6V1F and ATP6V1C2 and ATP6V1G3 and ATP6V1E2) or (ATP6V1H and ATP6V1D and ATP6V1A and ATP6V1B1 and ATP6V1F and ATP6V1G1 and ATP6V1C2 and ATP6V1E2) or (ATP6V1H and ATP6V1D and ATP6V1A and ATP6V1B1 and ATP6V1F and ATP6V1E1 and ATP6V1G1 and ATP6V1C2) or (ATP6V1H and ATP6V1D and ATP6V1A and ATP6V1F and ATP6V1E1 and ATP6V1G1 and ATP6V1C2 and ATP6V1B2))
   Evidence: PMID 10224039, 12628346

2586. Benzoate Transport (Diffusion) (MAR00099), EC 3.5.1.6
   benzoate [extracellular] ⇌ benzoate [cytosol]

2587. Benzene Transporter, Endoplasmic Reticulum (MAR00100)
   benzoate [cytosol] ⇌ benzoate [endoplasmic reticulum]

2588. Intracellular Transport of Benzoate (MAR11297)
   benzoate [cytosol] ⇌ benzoate [mitochondria]

2589. Intracellular Transport (MAR00120), EC 1.1.1.197
   CDP-diacylglycerol-LD-PI pool [cytosol] → CDP-diacylglycerol-LD-PI pool [mitochondria] Closed in the default model.

2590. Fatty Acid Intracellular Transport (MAR00127)
   (7Z,10Z,13Z,16Z,19Z)-docosapentaenoyl-CoA [cytosol] → (7Z,10Z,13Z,16Z,19Z)-docosapentaenoyl-CoA [peroxisome] Closed in the default model.

2591. Crmp Hs Transport (MAR00136), EC 2.7.7.15
   ceramide-1P pool [cytosol] → ceramide-1P pool [extracellular]
   Evidence: PMID 15585321 Closed in the default model.

2592. Carnitine Transport Peroxisome to Mitochondria (MAR00138)
   4,8-dimethylnonanoylcarnitine [peroxisome] ⇌ 4,8-dimethylnonanoylcarnitine [mitochondria]
   Evidence: PMID 12814641, 15464416

2593. Bile Acid Intracellular Transport (MAR00220), EC 1.14.19.1
   glycochenodeoxycholate [peroxisome] ⇌ glycochenodeoxycholate [cytosol]

2594. MAR01859
   glycochenodeoxycholate [cytosol] + lepidimoide [cytosol] → glycochenodeoxycholate [extracellular] + lepidimoide [extracellular] Closed in the default model.

2595. Bile Acid Intracellular Transport (MAR00219), EC 1.14.19.1
   glycochenodeoxycholate [extracellular] ⇌ glycochenodeoxycholate [cytosol]

2596. Dihydrofolate Reversible Mitochondrial Transport (MAR00229), EC 2.8.2.2
   dihydrofolate [cytosol] → dihydrofolate [mitochondria]
   Evidence: PMID 11375437 Closed in the default model.

2597. Lipid, Flip-Flop Intracellular Transport (MAR01051), EC 6.3.2.17
   farnesyl-PP [peroxisome] → farnesyl-PP [cytosol]
   Evidence: PMID 12840657 Closed in the default model.

2598. Transport of Farnesyl Diphosphate into the Endoplasmic Reticulum (MAR08970)
   farnesyl-PP [cytosol] ⇌ farnesyl-PP [endoplasmic reticulum]

2599. Lipid, Flip-Flop Intracellular Transport (MAR01052), EC 6.3.2.17
   farnesyl-PP [peroxisome] ⇌ farnesyl-PP [endoplasmic reticulum]
   Evidence: PMID 12121718, 12840657, 14713247

2600. Blood Group Intracellular Transport (MAR01056)
   Ley Glycolipid [extracellular] → Ley Glycolipid [cytosol] Closed in the default model.

2601. Blood Group Intracellular Transport (MAR01060)
   Ley Glycolipid [Golgi apparatus] → Ley Glycolipid [cytosol] Closed in the default model.

2602. Blood Group Intracellular Transport (MAR01076)
   Leb Glycolipid [extracellular] → Leb Glycolipid [cytosol] Closed in the default model.

2603. Blood Group Intracellular Transport (MAR01078), EC 3.2.1.51
   Leb Glycolipid [Golgi apparatus] → Leb Glycolipid [cytosol] Closed in the default model.

2604. Transport of Galactosyl Glucosyl Ceramide (MAR01348), EC 3.2.1.23
   Galactosyl Glucosyl Ceramide [cytosol] ⇌ Galactosyl Glucosyl Ceramide [Golgi apparatus]

2605. Transport of Galactosyl Glucosyl Ceramide (MAR01349), EC 3.2.1.23
   Galactosyl Glucosyl Ceramide [cytosol] ⇌ Galactosyl Glucosyl Ceramide [lysosome]

2606. Bile Acid Intracellular Transport (MAR01368)
   glycocholate [peroxisome] → glycocholate [cytosol] Closed in the default model.

2607. MAR01852
   glycocholate [cytosol] + lepidimoide [cytosol] → glycocholate [extracellular] + lepidimoide [extracellular]
   Genes: SLC10A1
   Evidence: PMID 15975683 Closed in the default model.

2608. MAR08879
   glycocholate [extracellular] + HCO3- [cytosol] → glycocholate [cytosol] + HCO3- [extracellular]
   Genes: SLCO1A2 or SLCO1B3 or SLCO1B1 Closed in the default model.

2609. Bile Acid Intracellular Transport (MAR01354), EC 2.4.1.88
   glycocholate [extracellular] ⇌ glycocholate [cytosol]

2610. Transport of Guanosine-5'-Diphosphate (MAR01369), EC 2.1.2.10
   GDP [cytosol] → GDP [Golgi apparatus] Closed in the default model.

2611. Secretion of L-Glycerate (MAR01385), EC 1.2.3.5
   (S)-Glycerate [cytosol] → (S)-Glycerate [extracellular]
   Evidence: PMID 9604805

2612. Transport of Trans-Hexadec-2-Enoyl Coenzyme A (MAR01438)
   (2E)-hexadecenoyl-CoA [cytosol] ⇌ (2E)-hexadecenoyl-CoA [peroxisome]

2613. H+/K+ Gastric/Non-Gastric P-ATPase And ABC ATPase (MAR01444), EC 3.6.3.10
   ATP [cytosol] + H2O [cytosol] + K+ [extracellular] → ADP [cytosol] + H+ [extracellular] + K+ [cytosol] + Pi [cytosol]
   Genes: ATP4A and ATP4B
   Evidence: PMID 2160952, 7900835 Closed in the default model.

2614. Hydroxymethylglutaryl Coenzyme A Reversible Peroxisomal Transport (MAR01447)
   HMG-CoA [cytosol] ⇌ HMG-CoA [peroxisome]
   Evidence: PMID 14713247

2615. H Transporter, Endoplasmic Reticulum (MAR01461)
   H+ [cytosol] → H+ [endoplasmic reticulum] Closed in the default model.

2616. H Transporter, Peroxisome (MAR01462)
   H+ [cytosol] → H+ [peroxisome] Closed in the default model.

2617. Lactose Transport from Golgi to Extracellular (Via Vesicle) (MAR01476), EC 1.14.13.9
   lactose [Golgi apparatus] → lactose [extracellular] Closed in the default model.

2618. Transport of Lipoate  via Sodium Symport (MAR01483)
   ATP [cytosol] + H2O [cytosol] + lipoic acid [extracellular] + Na+ [extracellular] → ADP [cytosol] + H+ [cytosol] + lipoic acid [cytosol] + Na+ [cytosol] + Pi [cytosol]
   Genes: SLC5A6
   Evidence: PMID 10329687, 10334869, 12646417, 15561972, 9516450

2619. Lysophosphatidylcholine Transport (MAR01499)
   2-lysolecithin pool [extracellular] ⇌ 2-lysolecithin pool [cytosol]
   Evidence: PMID 9430701

2620. Monoacylglycerol 2 Transport (MAR01514), EC 1.2.1.5
   1-acylglycerol-3P pool [extracellular] → 1-acylglycerol-3P pool [cytosol]
   Evidence: PMID 10344773 Closed in the default model.

2621. Sodium Transport (Uniport) (MAR01527)
   Na+ [extracellular] ⇌ Na+ [cytosol]
   Genes: SLC5A1 or SLC5A5 or SLC5A3
   Evidence: PMID 10893432, 11024018, 11034615, 12679487, 12748858, 1372904, 15546855, 2490366, 7537337, 7789985, 8063771, 8559252, 8806637, 9341168

2622. Sodium/Ammonium Proton Antiporter (MAR01528)
   Na+ [cytosol] + NH4+ [extracellular] → Na+ [extracellular] + NH4+ [cytosol]
   Genes: SLC9A3 or SLC9A1 or SLC9A2
   Evidence: PMID 10444453, 12845533, 2536298, 2581505, 7631746, 8199403, 8595899 Closed in the default model.

2623. Transport of Ammonium ion via Proton Antiport (MAR01534), EC 2.7.4.6
   H+ [extracellular] + NH4+ [cytosol] → H+ [cytosol] + NH4+ [extracellular]
   Genes: RHAG or RHBG
   Evidence: PMID 10444453, 11024028, 12920597, 1417776, 14966114, 15284342, 8595899 Closed in the default model.

2624. Fatty Acid Intracellular Transport (MAR01561)
   octanoyl-CoA [cytosol] ⇌ octanoyl-CoA [peroxisome]

2625. Oxalate Transport Out of Peroxisome (MAR01566), EC 4.1.1.23
   oxalate [peroxisome] → oxalate [cytosol]
   Evidence: PMID 15240345 Closed in the default model.

2626. Phosphatidate Transport, Nuclear (MAR01582)
   phosphatidate-LD-TAG pool [cytosol] → phosphatidate-LD-TAG pool [nucleus] Closed in the default model.

2627. Phosphatidylcholine Flippase (MAR01583), EC 3.6.3.1
   ATP [cytosol] + H2O [cytosol] + PC-LD pool [mitochondria] → ADP [cytosol] + H+ [cytosol] + PC-LD pool [cytosol] + Pi [cytosol]
   Genes: ATP10A
   Evidence: PMID 10856717, 11353404

2628. MAR00476
   ATP [cytosol] + H2O [cytosol] + PC-LD pool [cytosol] → ADP [cytosol] + H+ [cytosol] + PC-LD pool [extracellular] + Pi [cytosol]
   Genes: ABCB4 or ABCA1
   Evidence: PMID 16858612 Closed in the default model.

2629. MAR00734
   PC-LD pool [cytosol] ⇌ PC-LD pool [Golgi apparatus]

2630. Transport of Phosphatidylcholine (MAR07158)
   PC-LD pool [cytosol] → PC-LD pool [extracellular] Closed in the default model.

2631. Phosphatidylcholine Scramblase (MAR12096)
   PC-LD pool [cytosol] → PC-LD pool [nucleus] Closed in the default model.

2632. Fatty Acid Transport via Diffusion (MAR01617), EC 1.14.99.1
   Phytanate [extracellular] ⇌ Phytanate [cytosol]

2633. Phosphate Transport, Endoplasmic Reticulum (MAR01621)
   Pi [endoplasmic reticulum] ⇌ Pi [cytosol]
   Genes: SLC37A4
   Evidence: PMID 11879177

2634. Phosphate Transporter, Peroxisome (MAR01626), EC 2.4.1.198
   Pi [cytosol] ⇌ Pi [peroxisome]

2635. Transport of Pristanal, Peroxisomal (MAR01645)
   2(S)-pristanal [peroxisome] ⇌ 2(S)-pristanal [cytosol]

2636. Transport of Pristanic Acid, Peroxisomal (MAR01648), EC 1.13.11.27
   pristanic acid [peroxisome] → pristanic acid [cytosol] Closed in the default model.

2637. Transport (ATP-Dependent) into Extracellular Space (MAR11966)
   ATP [cytosol] + H2O [cytosol] + pristanic acid [cytosol] → ADP [cytosol] + H+ [cytosol] + Pi [cytosol] + pristanic acid [extracellular]
   Evidence: PMID 9831619, 5555776, 23104810

2638. Fatty Acid Retinol Efflux (MAR01698)
   retinyl-ester [cytosol] → retinyl-ester [extracellular]
   Evidence: PMID 1503811

2639. Fatty Acid Retinol Efflux (9-Cis) (MAR01705)
   Fatty Acid 9-Cis-Retinol [cytosol] → Fatty Acid 9-Cis-Retinol [extracellular]
   Evidence: PMID 1503811 Closed in the default model.

2640. Ser/Thr Transport (from Golgi to Lysosome) (MAR01712)
   Protein-Linked Serine Or Threonine Residue (O-Glycosylation Site) [Golgi apparatus] → Protein-Linked Serine Or Threonine Residue (O-Glycosylation Site) [lysosome]
   Evidence: PMID 10811962, 11161786 Closed in the default model.

2641. Bile Acid Intracellular Transport (MAR01732), EC 3.2.1.26
   taurocholate [peroxisome] → taurocholate [cytosol] Closed in the default model.

2642. Bile Acid Intracellular Transport (MAR01734)
   taurochenodeoxycholate [peroxisome] → taurochenodeoxycholate [cytosol] Closed in the default model.

2643. Thiamine Diphosphate Transport in via Anion Antiport, Mitochondria (MAR01789)
   2 H2O [mitochondria] + thiamin-PP [cytosol] → 2 H2O [cytosol] + thiamin-PP [mitochondria]
   Evidence: PMID 12014993

2644. Thiamine Triphosphate Transport in via Anion Antiport (MAR01793)
   3 H2O [extracellular] + thiamin-PPP [cytosol] → 3 H2O [cytosol] + thiamin-PPP [extracellular]
   Genes: SLC19A1
   Evidence: PMID 10542220, 14770311

2645. Fatty Acid Intracellular Transport (MAR01795)
   (5Z,8Z,11Z,14Z,17Z)-eicosapentaenoyl-CoA [cytosol] ⇌ (5Z,8Z,11Z,14Z,17Z)-eicosapentaenoyl-CoA [peroxisome]

2646. 27 Hydroxy Cholesterol Transport (MAR01824)
   26-hydroxycholesterol [endoplasmic reticulum] → 26-hydroxycholesterol [mitochondria] Closed in the default model.

2647. Transport of 26-Hydroxycholesterol, Intracellular (MAR10455)
   26-hydroxycholesterol [mitochondria] ⇌ 26-hydroxycholesterol [cytosol]

2648. Transport of 26-Hydroxycholesterol, Extracellular Space, within Lipoproteins (MAR11880)
   26-hydroxycholesterol [cytosol] → 26-hydroxycholesterol [extracellular]
   Evidence: PMID 10998465

2649. 24 Trihydroxy Cholesterol Transport (MAR01829), EC 6.2.1.7
   cholest-5-ene-3beta,7alpha,24(S)-triol [endoplasmic reticulum] → cholest-5-ene-3beta,7alpha,24(S)-triol [cytosol] Closed in the default model.

2650. 24 Trihydroxy Cholesterol Transport (MAR01849), EC 6.2.1.7
   cholest-5-ene-3beta,7alpha,24(S)-triol [cytosol] ⇌ cholest-5-ene-3beta,7alpha,24(S)-triol [extracellular]

2651. 25 Trihydroxy Cholesterol Transport (MAR01851), EC 6.2.1.7
   cholest-5-ene-3beta,7alpha,25-triol [endoplasmic reticulum] → cholest-5-ene-3beta,7alpha,25-triol [cytosol] Closed in the default model.

2652. 25 Trihydroxy Cholesterol Transport (MAR01856), EC 6.2.1.7
   cholest-5-ene-3beta,7alpha,25-triol [cytosol] → cholest-5-ene-3beta,7alpha,25-triol [extracellular] Closed in the default model.

2653. 27 Trihydroxy Cholesterol Transport (MAR01858)
   cholest-5-ene-3beta,7alpha,27-triol [endoplasmic reticulum] → cholest-5-ene-3beta,7alpha,27-triol [cytosol] Closed in the default model.

2654. 27 Trihydroxy Cholesterol Transport (MAR01860)
   cholest-5-ene-3beta,7alpha,27-triol [cytosol] → cholest-5-ene-3beta,7alpha,27-triol [extracellular] Closed in the default model.

2655. Transport Reaction (MAR02223)
   arachidonate [lysosome] → arachidonate [endoplasmic reticulum]
   Evidence: PMID 11023036, 12739169, 12856180, 12883891, 1554704, 18021224, 4553030, 793184, 8725559, 8781017 Closed in the default model.

2656. Transport Reaction (MAR02224)
   palmitate [lysosome] → palmitate [endoplasmic reticulum]
   Evidence: PMID 11023036, 12739169, 12856180, 12883891, 1554704, 18021224, 4553030, 793184, 8725559, 8781017 Closed in the default model.

2657. Solute Carrier Family 27 (Fatty Acid Transporter), Member 5 Tcdb:4.C.1.1.5 Tcdb:4.C.1.1.8 (MAR02272)
   stearidonic acid [lysosome] → stearidonic acid [endoplasmic reticulum]
   Genes: SLC27A5
   Evidence: PMID 11023036, 12739169, 12856180, 12883891, 1554704, 18021224, 4553030, 793184, 8725559, 8781017 Closed in the default model.